One subsystem of C_beijerinckii_13821 (DriesClose/Validation-PaRMMoSaHN), a genome-scale metabolic model of an organism or community that the file does not name: 79 reactions and 17 genes.

1. 2,5-dioxopentanoate:NADP+ 5-oxidoreductase, EC 1.2.1.3, 1.1.1.70
   H2O + NADP + 2,5-Dioxopentanoate ⇌ 2 H+ + 2-Oxoglutarate + NADPH  (cytosol)
   Genes: EGBHEG_04120 or EGBHEG_26430 or EGBHEG_26450
   KEGG R00264; MetaNetX MNXR106443

2. Ethanol:NAD+ oxidoreductase, EC 1.1.1.1
   NAD + Ethanol ⇌ H+ + NADH + Acetaldehyde  (cytosol)
   Genes: EGBHEG_21390 or EGBHEG_23635
   KEGG R00754; MetaNetX MNXR95725

3. Acetaldehyde:NAD+ oxidoreductase, EC 1.2.1.3, 1.1.1.70
   H2O + NAD + Acetaldehyde → 2 H+ + NADH + Acetate  (cytosol)
   Genes: EGBHEG_04120 or EGBHEG_26430 or EGBHEG_26450
   KEGG R00710; MetaNetX MNXR95749

4. 3-aminopropanal:NAD+ oxidoreductase, EC 1.2.1.3, 1.1.1.70
   2 H+ + NADH + beta-Alanine ⇌ H2O + NAD + 3-Aminopropanal  (cytosol)
   Genes: EGBHEG_04120 or EGBHEG_26430 or EGBHEG_26450
   KEGG R00904; MetaNetX MNXR95748

5. Glycerol:NAD+ oxidoreductase, EC 1.1.1.1
   NAD + Glycerol ⇌ H+ + NADH + D-Glyceraldehyde  (cytosol)
   Genes: EGBHEG_13255 or EGBHEG_14870 or EGBHEG_21390 or EGBHEG_23635
   KEGG R01036; MetaNetX MNXR95709

6. D-Glyceraldehyde:NAD+ oxidoreductase, EC 1.2.1.3, 1.1.1.70
   H2O + NAD + D-Glyceraldehyde → 2 H+ + NADH + Glycerate  (cytosol)
   Genes: EGBHEG_04120 or EGBHEG_26430 or EGBHEG_26450
   KEGG R01752; MetaNetX MNXR100310

7. 4-Aminobutyraldehyde:NAD+ oxidoreductase, EC 1.2.1.3, 1.1.1.70
   H2O + NADP + 4-Aminobutanal → 2 H+ + NADPH + GABA  (cytosol)
   Genes: EGBHEG_04120 or EGBHEG_26430 or EGBHEG_26450
   KEGG R01986; MetaNetX MNXR94991

8. Retinol:NAD+ oxidoreductase, EC 1.1.1.1
   NAD + Retinol ⇌ H+ + NADH + Retinal  (cytosol)
   Genes: EGBHEG_14345 or EGBHEG_21390 or EGBHEG_23635
   KEGG R02124; MetaNetX MNXR103439

9. Tryptamine:oxygen oxidoreductase(deaminating)(flavin-containing), EC 1.4.3.4, 1.4.3.9
   H2O + O2 + Tryptamine → H2O2 + NH3 + Indoleacetaldehyde  (cytosol)
   Genes: EGBHEG_10885
   KEGG R02173; MetaNetX MNXR104952

10. Indole-3-acetaldehyde:NAD+ oxidoreductase, EC 1.2.1.3, 1.1.1.70
   H2O + NAD + Indoleacetaldehyde ⇌ 2 H+ + NADH + Indoleacetate  (cytosol)
   Genes: EGBHEG_04120 or EGBHEG_26430 or EGBHEG_26450
   KEGG R02678; MetaNetX MNXR95744

11. UDPglucuronate beta-D-glucuronosyltransferase(acceptor-unspecific), EC 2.4.1.17
   UDPglucuronate + Estrone ⇌ UDP + Estrone glucuronide  (cytosol)
   Genes: EGBHEG_21365
   KEGG R02358; MetaNetX MNXR107460

12. Propane-1,3-diol:NAD+ 1-oxidoreductase, EC 1.1.1.1
   H+ + NADH + Propanal ⇌ NAD + Optal  (cytosol)
   Genes: EGBHEG_00960 or EGBHEG_02120 or EGBHEG_03285 or EGBHEG_09470 or EGBHEG_12345 or EGBHEG_21390 or EGBHEG_22150 or EGBHEG_23635
   KEGG R02377; MetaNetX MNXR95727

13. Tyramine:oxygen oxidoreductase(deaminating)(flavin-containing), EC 1.4.3.4, 1.4.3.9
   H2O + O2 + Tyramine → H2O2 + NH3 + 4-Hydroxyphenylacetaldehyde  (cytosol)
   Genes: EGBHEG_10885
   KEGG R02382; MetaNetX MNXR104996

14. 4-Hydroxyphenylethanol:NAD+ oxidoreductase, EC 1.1.1.1
   NAD + Tyrosol ⇌ H+ + NADH + 4-Hydroxyphenylacetaldehyde  (cytosol)
   Genes: EGBHEG_21390 or EGBHEG_23635
   KEGG R04304; MetaNetX MNXR108795

15. UDPglucuronate beta-D-glucuronosyltransferase(acceptor-unspecific), EC 2.4.1.17
   2 H+ + 2 UDPglucuronate + Bilirubin → 2 UDP + Bilirubin-bisglucuronoside  (cytosol)
   Genes: EGBHEG_21365
   MetaNetX MNXR107483

16. UDPglucuronate beta-D-glucuronosyltransferase(acceptor-unspecific), EC 2.4.1.17
   UDPglucuronate + Androsterone ⇌ UDP + Androsterone glucuronide  (cytosol)
   Genes: EGBHEG_21365
   KEGG R02478; MetaNetX MNXR107535

17. 17beta-hydroxysteroid UDP-glucuronosyltransferase, EC 2.4.1.17
   UDPglucuronate + Testosterone ⇌ UDP + Testosterone glucuronide  (cytosol)
   Genes: EGBHEG_21365
   KEGG R02502; MetaNetX MNXR107547

18. Aminoacetone:oxygen oxidoreductase(deaminating)(flavin-containing), EC 1.4.3.4, 1.4.3.9
   H2O + O2 + Aminoacetone → H2O2 + NH3 + 2-Oxopropanal  (cytosol)
   Genes: EGBHEG_10885
   KEGG R02529; MetaNetX MNXR95149

19. 4-[(1R)-2-Amino-1-hydroxyethyl]-1,2-benzenediol:oxygen oxidoreductase(deaminating)(flavin-containing), EC 1.4.3.4, 1.4.3.9
   H2O + O2 + Arterenol → H2O2 + NH3 + 3,4-Dihydroxymandelaldehyde  (cytosol)
   Genes: EGBHEG_10885
   KEGG R02532; MetaNetX MNXR94988

20. 3,4-Dihydroxyphenylethyleneglycol:NAD+ oxidoreductase, EC 1.1.1.1
   NAD + 3,4-Dihydroxyphenylethyleneglycol ⇌ H+ + NADH + 3,4-Dihydroxymandelaldehyde  (cytosol)
   Genes: EGBHEG_21390 or EGBHEG_23635
   KEGG R04880; MetaNetX MNXR94833

21. 3,4-Dihydroxymandelaldehyde:NAD+ oxidoreductase, EC 1.2.1.3, 1.1.1.70
   H2O + NAD + 3,4-Dihydroxymandelaldehyde ⇌ 2 H+ + NADH + Dihydroxymandelic acid  (cytosol)
   Genes: EGBHEG_04120 or EGBHEG_26430 or EGBHEG_26450
   KEGG R04882; MetaNetX MNXR109188

22. 4-aminobutanal:NAD+ 1-oxidoreductase, EC 1.2.1.3, 1.1.1.70
   H2O + NAD + 4-Aminobutanal → 2 H+ + NADH + GABA  (cytosol)
   Genes: EGBHEG_04120 or EGBHEG_26430 or EGBHEG_26450
   KEGG R02549; MetaNetX MNXR95191

23. Phenylethylalcohol:NAD+ oxidoreductase, EC 1.1.1.1
   NAD + 2-phenylethanol ⇌ H+ + NADH + alpha-Tolualdehyde  (cytosol)
   Genes: EGBHEG_21390 or EGBHEG_23635
   KEGG R02611; MetaNetX MNXR95722

24. Phenethylamine:oxygen oxidoreductase (deaminating), EC 1.4.3.4, 1.4.3.9
   H2O + O2 + Phenethylamine → H2O2 + NH3 + alpha-Tolualdehyde  (cytosol)
   Genes: EGBHEG_10885
   KEGG R02613; MetaNetX MNXR102461

25. rxn02078, EC 2.4.1.17
   H+ + UDPglucuronate + Tretin M → UDP + Retinoyl glucuronide  (cytosol)
   Genes: EGBHEG_21365
   KEGG R02902; MetaNetX MNXR107814

26. 5-Hydroxytryptamine:oxygen oxidoreductase(deaminating)(flavin-containing), EC 1.4.3.4, 1.4.3.9
   H2O + O2 + Serotonin → H2O2 + NH3 + 5-Hydroxyindoleacetaldehyde  (cytosol)
   Genes: EGBHEG_10885
   KEGG R02908; MetaNetX MNXR95082

27. 5-Hydroxyindoleacetaldehyde:NAD+ oxidoreductase, EC 1.2.1.3, 1.1.1.70
   H2O + NAD + 5-Hydroxyindoleacetaldehyde ⇌ 2 H+ + NADH + 5-Hydroxyindoleacetate  (cytosol)
   Genes: EGBHEG_04120 or EGBHEG_26430 or EGBHEG_26450
   KEGG R04903; MetaNetX MNXR109205

28. 4-[(1R)-1-Hydroxy-2-(methylamino)ethyl]-1,2-benzenediol:oxygen oxidoreductase(deaminating)(flavin-containing), EC 1.4.3.4, 1.4.3.9
   H2O + O2 + L-Adrenaline → H2O2 + Methanamine + 3,4-Dihydroxymandelaldehyde  (cytosol)
   Genes: EGBHEG_10885
   KEGG R02919; MetaNetX MNXR107825

29. 2-Propyn-1-al:NAD+ oxidoreductase, EC 1.2.1.3, 1.1.1.70
   H2O + NAD + 2-Propyn-1-al ⇌ 2 H+ + NADH + Propynoate  (cytosol)
   Genes: EGBHEG_04120 or EGBHEG_26430 or EGBHEG_26450
   KEGG R02940; MetaNetX MNXR107839

30. D-Glucuronolactone:NAD+ oxidoreductase, EC 1.2.1.3, 1.1.1.70
   2 H2O + NAD + Glucurone → 3 H+ + NADH + D-Glucarate  (cytosol)
   Genes: EGBHEG_04120 or EGBHEG_26430 or EGBHEG_26450
   KEGG R02957; MetaNetX MNXR95753

31. UDPglucuronate beta-D-glucuronosyltransferase(acceptor-unspecific), EC 2.4.1.17
   UDPglucuronate + Estradiol ⇌ UDP + Estradiol-17beta 3-glucuronide  (cytosol)
   Genes: EGBHEG_21365
   KEGG R03091; MetaNetX MNXR107942

32. 4-Trimethylammoniobutanal:NAD+ 1-oxidoreductase, EC 1.2.1.3, 1.1.1.70
   H2O + NAD + 4-Trimethylammoniobutanal ⇌ 2 H+ + NADH + gamma-butyrobetaine  (cytosol)
   Genes: EGBHEG_04120 or EGBHEG_26430 or EGBHEG_26450
   KEGG R03283; MetaNetX MNXR108074

33. (S)-Methylmalonate semialdehyde:NAD+ oxidoreductase, EC 1.2.1.3, 1.1.1.70
   H2O + NAD + 3-Oxo-2-methylpropanoate ⇌ 2 H+ + NADH + Methylmalonate  (cytosol)
   Genes: EGBHEG_04120 or EGBHEG_26430 or EGBHEG_26450

34. N-Acetylputrescine:oxygen oxidoreductase(deaminating)(flavin-containing), EC 1.4.3.4, 1.4.3.9
   H2O + O2 + N-Acetylputrescine → H2O2 + NH3 + N4-Acetylaminobutanal  (cytosol)
   Genes: EGBHEG_10885
   KEGG R04025; MetaNetX MNXR95900

35. N4-Acetylaminobutanal:NAD+ oxidoreductase, EC 1.2.1.3, 1.1.1.70
   H2O + NAD + N4-Acetylaminobutanal ⇌ 2 H+ + NADH + 4-Acetamidobutanoate  (cytosol)
   Genes: EGBHEG_04120 or EGBHEG_26430 or EGBHEG_26450
   KEGG R05050; MetaNetX MNXR101805

36. Imidazole acetaldehyde:NAD+ oxidoreductase, EC 1.2.1.3, 1.1.1.70
   H2O + NAD + Imidazole acetaldehyde ⇌ 2 H+ + NADH + 4-Imidazoleacetate  (cytosol)
   Genes: EGBHEG_04120 or EGBHEG_26430 or EGBHEG_26450
   KEGG R04065; MetaNetX MNXR95745

37. 4-(2-Aminoethyl)-1,2-benzenediol:oxygen oxidoreductase(deaminating)(flavin-containing), EC 1.4.3.4, 1.4.3.9
   H2O + O2 + Dopamine → H2O2 + NH3 + Protocatechuatealdehyde  (cytosol)
   Genes: EGBHEG_10885
   KEGG R04300; MetaNetX MNXR94989

38. 3,4-Dihydroxyphenylacetaldehyde:NAD+ oxidoreductase, EC 1.2.1.29
   H2O + NAD + Protocatechuatealdehyde ⇌ 2 H+ + NADH + Homoprotocatechuate  (cytosol)
   Genes: EGBHEG_04120 or EGBHEG_26430 or EGBHEG_26450
   KEGG R03300; MetaNetX MNXR94831

39. UDPglucuronate beta-D-glucuronosyltransferase(acceptor-unspecific), EC 2.4.1.17
   UDPglucuronate + Etiocholan-3alpha-ol-17-one ⇌ UDP + Etiocholan-3alpha-ol-17-one 3-glucuronide  (cytosol)
   Genes: EGBHEG_21365
   KEGG R04352; MetaNetX MNXR108834

40. UDPglucuronate beta-D-glucuronosyltransferase(acceptor-unspecific), EC 2.4.1.17
   UDPglucuronate + 2-Methoxyestrone ⇌ UDP + 2-Methoxyestrone 3-glucuronide  (cytosol)
   Genes: EGBHEG_21365
   KEGG R04353; MetaNetX MNXR108835

41. UDPglucuronate beta-D-glucuronosyltransferase(acceptor-unspecific), EC 2.4.1.17
   UDPglucuronate + 2-Methoxyestradiol-17beta ⇌ UDP + 2-Methoxy-estradiol-17beta 3-glucuronide  (cytosol)
   Genes: EGBHEG_21365
   KEGG R04354; MetaNetX MNXR108836

42. N-Methylhistamine:oxygen oxidoreductase (deaminating) (copper-containing), EC 1.4.3.4, 1.4.3.9
   H2O + O2 + 3-Methylhistamine → H2O2 + NH3 + Methylimidazoleacetaldehyde  (cytosol)
   Genes: EGBHEG_10885
   KEGG R04674; MetaNetX MNXR109037

43. UDPglucuronate beta-D-glucuronosyltransferase(acceptor-unspecific), EC 2.4.1.17
   UDPglucuronate + Estriol ⇌ UDP + 16-Glucuronide-estriol  (cytosol)
   Genes: EGBHEG_21365
   KEGG R04683; MetaNetX MNXR109043

44. rxn03282, EC 1.1.1.1
   NAD + 5beta-Cholestane-3alpha,7alpha,26-triol ⇌ H+ + NADH + 3alpha,7alpha-Dihydroxy-5beta-cholestan-26-al  (cytosol)
   Genes: EGBHEG_21390 or EGBHEG_23635
   KEGG R04805; MetaNetX MNXR109129

45. 3alpha,7alpha-Dihydroxy-5beta-cholestan-26-al:NAD+ oxidoreductase, EC 1.2.1.3, 1.1.1.70
   H2O + NAD + 3alpha,7alpha-Dihydroxy-5beta-cholestan-26-al ⇌ 2 H+ + NADH + 3alpha,7alpha-Dihydroxy-5beta-cholestanate  (cytosol)
   Genes: EGBHEG_04120 or EGBHEG_26430 or EGBHEG_26450
   KEGG R04506; MetaNetX MNXR108934

46. 3-Methoxytyramine:oxygen oxidoreductase (deaminating) (copper-containing), EC 1.4.3.4, 1.4.3.9
   H2O + O2 + 3-Methoxytyramine → H2O2 + NH3 + 3-Methoxy-4-hydroxyphenylacetaldehyde  (cytosol)
   Genes: EGBHEG_10885
   KEGG R04890; MetaNetX MNXR94931

47. L-Normetanephrine:oxygen oxidoreductase (deaminating) (copper-containing), EC 1.4.3.4, 1.4.3.9
   H2O + O2 + L-Normetanephrine → H2O2 + NH3 + 3-Methoxy-4-hydroxyphenylglycolaldehyde  (cytosol)
   Genes: EGBHEG_10885
   KEGG R04893; MetaNetX MNXR109198

48. 3-Methoxy-4-hydroxyphenylglycolaldehyde:NAD+ oxidoreductase, EC 1.2.1.3, 1.1.1.70
   H2O + NAD + 3-Methoxy-4-hydroxyphenylglycolaldehyde ⇌ 2 H+ + NADH + Vanillylmandelic acid  (cytosol)
   Genes: EGBHEG_04120 or EGBHEG_26430 or EGBHEG_26450
   KEGG R04891; MetaNetX MNXR109196

49. L-Metanephrine:oxygen oxidoreductase (deaminating) (flavin-containing), EC 1.4.3.4, 1.4.3.9
   H2O + O2 + L-Metanephrine → H2O2 + Methanamine + 3-Methoxy-4-hydroxyphenylglycolaldehyde  (cytosol)
   Genes: EGBHEG_10885
   KEGG R04894; MetaNetX MNXR109199

50. 3-Hydroxykynurenamine:oxygen oxidoreductase(deaminating)(flavin-containing), EC 1.4.3.4, 1.4.3.9
   O2 + 3-Hydroxykynurenamine → H2O2 + NH3 + Quinoline-4,8-diol  (cytosol)
   Genes: EGBHEG_10885
   KEGG R04907; MetaNetX MNXR94907

51. 5-Hydroxykynurenamine:oxygen oxidoreductase(deaminating)(flavin-containing), EC 1.4.3.4, 1.4.3.9
   O2 + 5-Hydroxykynurenamine → H2O2 + NH3 + Quinoline-4,6-diol  (cytosol)
   Genes: EGBHEG_10885

52. Chloroacetaldehyde:NAD+ oxidoreductase, EC 1.2.1.3, 1.1.1.70
   H2O + NAD + 2-Chloroethanal ⇌ 2 H+ + NADH + Chloroacetic acid  (cytosol)
   Genes: EGBHEG_04120 or EGBHEG_26430 or EGBHEG_26450
   KEGG R05286; MetaNetX MNXR109457

53. 3-Methylbutanol:NAD(P) oxidoreductase, EC 1.1.1.1
   NAD + Isoamyl alcohol ⇌ H+ + NADH + 3-Methylbutanal  (cytosol)
   Genes: EGBHEG_21390 or EGBHEG_23635
   MetaNetX MNXR95720

54. Aldehyde:NAD+ oxidoreductase, EC 1.2.1.3, 1.1.1.70
   H2O + NAD + Perillaldehyde ⇌ 2 H+ + NADH + Perillic acid  (cytosol)
   Genes: EGBHEG_04120 or EGBHEG_26430 or EGBHEG_26450
   KEGG R06366; MetaNetX MNXR110183

55. 1-hydroxymethylnaphthalene:NAD+ oxidoreductase, EC 1.1.1.1
   NAD + 1-Naphthalenemethanol ⇌ H+ + NADH + 1-Naphthaldehyde  (cytosol)
   Genes: EGBHEG_21390 or EGBHEG_23635
   KEGG R06917; MetaNetX MNXR110642

56. (2-naphthyl)methanol:NAD+ oxidoreductase, EC 1.1.1.1
   NAD + (2-Naphthyl)methanol ⇌ H+ + NADH + 2-Naphthaldehyde  (cytosol)
   Genes: EGBHEG_21390 or EGBHEG_23635
   KEGG R06927; MetaNetX MNXR110652

57. Trichloroethanol:NAD+ oxidoreductase, EC 1.1.1.1
   H+ + NADH + Chloral hydrate → H2O + NAD + Trichloroethanol  (cytosol)
   Genes: EGBHEG_21390 or EGBHEG_23635
   KEGG R07105; MetaNetX MNXR110813

58. UDP-glucuronate beta-D-glucuronosyltransferase, EC 2.4.1.17
   UDPglucuronate + Trichloroethanol ⇌ UDP + Urochloralic acid  (cytosol)
   Genes: EGBHEG_21365
   KEGG R07106; MetaNetX MNXR110814

59. 3'-Phosphoadenylylsulfate:phenol sulfotransferase, EC 2.8.2.1
   3-phosphoadenylylsulfate + Phenol → H+ + Adenosine 3-5-bisphosphate + Arylsulfate  (cytosol)
   Genes: EGBHEG_15380
   KEGG R01242; MetaNetX MNXR106881

60. 1-octanal dehydrogenase (NAD+), EC 1.2.1.3, 1.1.1.70
   H2O + NAD + octanal ⇌ 2 H+ + NADH + octanoate  (cytosol)
   Genes: EGBHEG_04120 or EGBHEG_26430 or EGBHEG_26450
   MetaNetX MNXR95760

61. fatty aldehyde dehydrogenase, EC 1.2.1.3, 1.1.1.70
   H2O + NAD + 1-Octanal ⇌ 2 H+ + NADH + octanoate  (cytosol)
   Genes: EGBHEG_04120 or EGBHEG_26430 or EGBHEG_26450

62. rxn11787, EC 2.4.1.17
   UDPglucuronate + SN-38 ⇌ UDP + SN-38G  (cytosol)
   Genes: EGBHEG_21365
   KEGG R08259; MetaNetX MNXR111814

63. rxn11789, EC 2.4.1.17
   UDPglucuronate + Codeine ⇌ UDP + Codeine-6-glucuronide  (cytosol)
   Genes: EGBHEG_21365
   KEGG R08261; MetaNetX MNXR111816

64. rxn11790, EC 2.4.1.17
   UDPglucuronate + Morphine ⇌ UDP + Morphine-3-glucuronide  (cytosol)
   Genes: EGBHEG_21365
   KEGG R08262; MetaNetX MNXR111817

65. rxn11791, EC 2.4.1.17
   UDPglucuronate + Morphine ⇌ UDP + Morphine-6-glucuronide  (cytosol)
   Genes: EGBHEG_21365
   KEGG R08263; MetaNetX MNXR111818

66. alcophosphamide:NAD+ oxidoreductase, EC 1.1.1.1
   H+ + NADH + Aldophosphamide ⇌ NAD + Alcophosphamide  (cytosol)
   Genes: EGBHEG_21390 or EGBHEG_23635
   KEGG R08281; MetaNetX MNXR111836

67. 2-phenyl-1,3-propanediol monocarbamate:NAD+ oxidoreductase, EC 1.1.1.1
   NAD + 2-Phenyl-1,3-propanediol monocarbamate ⇌ H+ + NADH + 3-Carbamoyl-2-phenylpropionaldehyde  (cytosol)
   Genes: EGBHEG_21390 or EGBHEG_23635
   KEGG R08306; MetaNetX MNXR111858

68. 4-hydroxy-5-phenyltetrahydro-1,3-oxazin-2-one:NAD+ oxidoreductase, EC 1.1.1.1
   NAD + 4-Hydroxy-5-phenyltetrahydro-1,3-oxazin-2-one ⇌ H+ + NADH + 5-Phenyl-1,3-oxazinane-2,4-dione  (cytosol)
   Genes: EGBHEG_21390 or EGBHEG_23635
   KEGG R08310; MetaNetX MNXR111862

69. didemethylcitalopram:oxygen oxidoreductase(deaminating)(flavin-containing), EC 1.4.3.4, 1.4.3.9
   H2O + O2 + Didemethylcitalopram → H2O2 + NH3 + Citalopram aldehyde  (cytosol)
   Genes: EGBHEG_10885
   KEGG R08348; MetaNetX MNXR97217

70. Citalopram:oxygen oxidoreductase(deaminating)(flavin-containing), EC 1.4.3.4, 1.4.3.9
   H2O + O2 + Citalopram → H2O2 + Citalopram aldehyde + (CH3)2NH  (cytosol)
   Genes: EGBHEG_10885
   KEGG R08346; MetaNetX MNXR111897

71. Demethylcitalopram:oxygen oxidoreductase(deaminating)(flavin-containing), EC 1.4.3.4, 1.4.3.9
   H2O + O2 + Demethylcitalopram → H2O2 + Methanamine + Citalopram aldehyde  (cytosol)
   Genes: EGBHEG_10885
   KEGG R08347; MetaNetX MNXR111898

72. UDPglucuronate beta-D-glucuronosyltransferase (acceptor-unspecific), EC 2.4.1.17
   UDPglucuronate + ROH ⇌ UDP + Glucuronide  (cytosol)
   Genes: EGBHEG_21365
   KEGG R01383; MetaNetX MNXR106962

73. trans-3-Chloro-2-propene-1-ol:NAD+ oxidoreductase, EC 1.1.1.1
   NAD + trans-3-Chloro-2-propene-1-ol ⇌ H+ + NADH + 3-Chloroallyl aldehyde  (cytosol)
   Genes: EGBHEG_21390 or EGBHEG_23635
   KEGG R05233; MetaNetX MNXR109409

74. cis-3-Chloro-2-propene-1-ol:NAD+ oxidoreductase, EC 1.1.1.1
   NAD + cis-3-Chloro-2-propene-1-ol ⇌ H+ + NADH + cis-3-Chloroallyl aldehyde  (cytosol)
   Genes: EGBHEG_21390 or EGBHEG_23635
   KEGG R05234; MetaNetX MNXR109410

75. UDP-glucuronate glucuronohydrolase, EC 2.4.1.17
   H2O + UDPglucuronate → UDP + Glucuronate  (cytosol)
   Genes: EGBHEG_21365
   KEGG R08615; MetaNetX MNXR105069

76. UDP-glucuronate glucuronohydrolase, EC 2.4.1.17
   H2O + UDPglucuronate → UDP + beta-D-Glucuronic acid  (cytosol)
   Genes: EGBHEG_21365

77. R09426, EC 2.4.1.17
   UDPglucuronate + 4-(Methylnitrosamino)-1-(3-pyridyl)-1-butanol ⇌ UDP + 4-(Methylnitrosamino)-1-(3-pyridyl)-1-butanol glucuronide  (cytosol)
   Genes: EGBHEG_21365

78. R09427, EC 2.4.1.17
   H+ + UDPglucuronate + 4-(Methylnitrosamino)-1-(3-pyridyl)-1-butanol ⇌ UDP + NNAL-N-glucuronide  (cytosol)
   Genes: EGBHEG_21365

79. 3-Butyn-1-al:NAD+ oxidoreductase, EC 1.2.1.3, 1.1.1.70
   H2O + NAD + 3-Butyn-1-al ⇌ 2 H+ + NADH + 3-Butynoate  (cytosol)
   Genes: EGBHEG_04120 or EGBHEG_26430 or EGBHEG_26450

Genes: EGBHEG_04120, EGBHEG_26430, EGBHEG_26450, EGBHEG_21390, EGBHEG_23635, EGBHEG_13255, EGBHEG_14870, EGBHEG_14345, EGBHEG_10885, EGBHEG_21365, EGBHEG_00960, EGBHEG_02120, EGBHEG_03285, EGBHEG_09470, EGBHEG_12345, EGBHEG_22150, EGBHEG_15380

Subsystem: serotonin degradation